CL_bin_2_pep (JianfengLiu1/Biohydrogen_GEMs_iMeta): Energy Metabolism
Organism: an organism or community that the file does not name
3 reactions and 8 genes.
The model file names no subsystems; reactions are grouped by the subsystem or pathway that their identifiers have in BiGG, VMH, KEGG or MetaCyc, so a group may be only a fragment of its pathway.

reaction | equation | compartment | EC | gene rule | PMID
FADMQOR: Menaquinone:FAD oxidoreductase | FADH2 + Menaquinone 8 => FAD + Menaquinol 8 | cytosol | - | CL_bin_2_GM001643 or CL_bin_2_GM001644 or (CL_bin_2_GM001643 and CL_bin_2_GM001644) | -
FDH5r2pp: Formate Dehydrogenase (menaquinone-8) (periplasm) 2 protons | Formate [periplasm] + 3 H+ [cytosol] + Menaquinone 8 [cytosol] => CO2 [periplasm] + 2 H+ [periplasm] + Menaquinol 8 [cytosol] | several | 1.2.2.1 | CL_bin_2_GM000156 and CL_bin_2_GM001035 and CL_bin_2_GM001036 | -
HYD2: Hydrogenase (menaquinone8: 2 protons) | Hydrogen [cytosol] + 2 H+ [cytosol] + Menaquinone 8 [cytosol] => 2 H+ [extracellular space] + Menaquinol 8 [cytosol] | several | - | CL_bin_2_GM000878 and CL_bin_2_GM000879 and CL_bin_2_GM001028 | -

Genes: CL_bin_2_GM001643, CL_bin_2_GM001644, CL_bin_2_GM000156, CL_bin_2_GM001035, CL_bin_2_GM001036, CL_bin_2_GM000878, CL_bin_2_GM000879, CL_bin_2_GM001028